AGORA2 Staphylococcus epidermidis NIHLM061: Arginine and proline metabolism
Organism: Staphylococcus epidermidis NIHLM061
23 reactions and 26 genes.

reaction | equation | compartment | EC | gene rule | PMID
5-deoxyadenosine nuclosidase | 5-Deoxyadenosine + H2O → 5-deoxyribose + Adenine | cytosol | - | - | -
acetylornithine transaminase | N(2)-acetyl-L-ornithine + 2-Oxoglutarate ⇌ 2-acetamido-5-oxopentanoate + L-glutamate | cytosol | 2.6.1.11 | 979204.3.603_7.peg | -
ornithine transacetylase | N(2)-acetyl-L-ornithine + L-glutamate ⇌ N-acetyl-L-glutamate(2-) + Ornithine | cytosol | 2.3.1.35 | 979204.3.1886_17.peg or 979204.3.2089_17.peg or 979204.3.2189_17.peg | -
acetylglutamate kinase | N-acetyl-L-glutamate(2-) + ATP → N-acetyl-L-gamma-glutamyl phosphate(3-) + ADP | cytosol | 2.7.2.8 | 979204.3.604_19_1.peg | -
ornithine cyclodeaminase | Ornithine → Ammonium + L-proline | cytosol | 4.3.1.12 | 979204.3.1514.peg | -
L-ProlineNADP+ 5-oxidoreductase | NADP+ + L-proline ⇌ 1-Pyrroline-5-carboxylate + 2 H+ + NADPH | cytosol | 1.5.1.2 | HMPREF9990_RS08800 | -
L-ProlineNAD+ 5-Oxidoreductase | NAD+ + L-proline → 1-Pyrroline-5-carboxylate + 2 H+ + NADH | cytosol | 1.5.1.2, 1.5.99.8 | HMPREF9990_RS08800 | -
Proline Dehydrogenase | FAD + L-proline → 1-Pyrroline-5-carboxylate + FADH2 + H+ | cytosol | 1.5.-.-, 1.5.99.8 | HMPREF9990_RS10000 | -
Adenosylmethionine Decarboxylase | S-Adenosyl-L-methionine + H+ → S-Adenosylmethioninamine + CO2 | cytosol | 4.1.1.50 | - | -
allophanate hydrolase | Allophanate + H2O + 3 H+ → 2 CO2 + 2 Ammonium | cytosol | 3.5.1.54 | (HMPREF9990_RS05380 or HMPREF9990_RS09315) and (HMPREF9990_RS09310 or HMPREF9990_RS05385) | -
amidase | 4-Guanidinobutanamide + H2O → 4-Guanidinobutanoate + Ammonium | cytosol | 3.5.1.4 | HMPREF9990_RS11505 | -
amidase | H2O + 2-Phenylacetamide → Ammonium + phenylacetate | cytosol | 3.5.1.4 | HMPREF9990_RS11505 | -
amidase | Acetamide + H2O → Acetate + Ammonium | cytosol | 3.5.1.4 | HMPREF9990_RS11505 | -
amidase | Acrylamide + H2O → acrylate + Ammonium | cytosol | 3.5.1.4 | HMPREF9990_RS11505 | -
Arginine deiminase | L-arginine + H2O → L-citrulline + Ammonium | cytosol | 3.5.3.6 | HMPREF9990_RS01755 | -
arginine decarboxylase | L-arginine + H+ → agmatinium(2+) + CO2 | cytosol | 4.1.1.19 | HMPREF9990_RS10650 | -
Carbamate kinase | ATP + CO2 + Ammonium ⇌ ADP + Carbamoyl phosphate + 2 H+ | cytosol | 2.7.2.2 | HMPREF9990_RS01325 | -
L-Erythro-4-Hydroxyglutamate:2-Oxoglutarate Aminotransferase | 2-Oxoglutarate + erythro-4-hydroxy-L-glutamate(1-) → 4-hydroxy-2-oxoglutarate(2-) + L-glutamate | cytosol | 2.6.1.1 | HMPREF9990_RS11555 | -
methylthioadenosine nucleosidase | 5-Methylthioadenosine + H2O → 5-Methylthio-D-ribose + Adenine | cytosol | 3.2.2.16 | HMPREF9990_RS09285 and HMPREF9990_RS09285 | -
Nitric Oxide Synthase (Intermediate Forming) | L-arginine + H+ + NADPH + O2 → H2O + NADP+ + N-(omega)-Hydroxyarginine | cytosol | 1.14.13.39 | HMPREF9990_RS11655 | -
N-(omega)-Hydroxyarginine,NADPH:oxygen oxidoreductase (nitric-oxide-forming) | NADPH + 2 N-(omega)-Hydroxyarginine + 2 O2 → 2 L-citrulline + 2 H2O + H+ + NADP+ + 2 Nitric oxide | cytosol | 1.14.13.165 | HMPREF9990_RS11655 | -
Proline dehydrogenase (trans-4-Hydroxy-L-proline) | trans-4-hydroxy-L-proline + FAD ⇌ L-1-Pyrroline-3-hydroxy-5-carboxylate + FADH2 + H+ | cytosol | 1.5.99.8 | HMPREF9990_RS10000 | -
urease | H2O + 2 H+ + Urea → CO2 + 2 Ammonium | cytosol | 3.5.1.5 | (HMPREF9990_RS03485 and HMPREF9990_RS03490 and HMPREF9990_RS03480) or (HMPREF9990_RS03460 and HMPREF9990_RS03470 and HMPREF9990_RS03465 and HMPREF9990_RS03475) | -

Genes: 979204.3.604_19_1.peg, 979204.3.603_7.peg, HMPREF9990_RS05380, HMPREF9990_RS09315, HMPREF9990_RS09310, HMPREF9990_RS05385, HMPREF9990_RS11505, HMPREF9990_RS01755, HMPREF9990_RS10650, HMPREF9990_RS01325, HMPREF9990_RS11555, HMPREF9990_RS09285, HMPREF9990_RS11655, 979204.3.1514.peg, 979204.3.1886_17.peg, 979204.3.2089_17.peg, 979204.3.2189_17.peg, HMPREF9990_RS08800, HMPREF9990_RS10000, HMPREF9990_RS03485, HMPREF9990_RS03490, HMPREF9990_RS03480, HMPREF9990_RS03460, HMPREF9990_RS03470, HMPREF9990_RS03465, HMPREF9990_RS03475